Plant polysaccharide degradation in Salmonella enterica subsp enterica serovar Typhi str Ty2
Subsystem of AGORA2 Salmonella enterica subsp enterica serovar Typhi str Ty2, a genome-scale metabolic model of Salmonella enterica subsp enterica serovar Typhi str Ty2, version 2.01. It holds 5 reactions and 4 genes.

1. UDP-apiose:apigenin 7-O-beta-D-glucoside 2-O-beta-D-apiofuranosyltransferase
   Apigenin 7-O-beta-D-glucoside + UDP-apiose ⇌ Apigenin 7-O-[beta-D-apiosyl-(1->2)-beta-D-glucoside] + proton + UDP  (cytosol)
   Genes: T_RS12485

2. ATP:L-arabinose 1-phosphotransferase
   L-arabinose + ATP ⇌ ADP + beta-L-Arabinose 1-phosphate  (cytosol)
   Genes: WP_000143961.1 or T_RS18145

3. a-galactosidase (melibiose), EC 3.2.1.22
   Water + Melibiose → D-Galactose + D-glucose  (cytosol)
   Genes: T_RS21400

4. a-galactosidase (stachyose), EC 3.2.1.22
   Water + Stachyose ⇌ D-Galactose + Raffinose  (cytosol)
   Genes: T_RS21400

5. Raffinose galactohydrolase, EC 3.2.1.22
   Water + Raffinose → D-Galactose + Sucrose  (cytosol)
   Genes: T_RS21400